Tryptophan metabolism in Caulobacter vibrioides NA1000
Subsystem of KBase model GCF_000022005.1, a genome-scale metabolic model of Caulobacter vibrioides NA1000. It holds 3 reactions and 4 genes.
The model file names no subsystems; reactions are grouped by the subsystem or pathway that their identifiers have in BiGG, VMH, KEGG or MetaCyc, so a group may be only a fragment of its pathway.

1. L-Tryptophan:oxygen 2-oxidoreductase(decarboxylating), EC 1.13.12.3
   O2 + L-Tryptophan => H2O + CO2 + Indole-3-acetamide  (cytosol)
   Genes: CCNA_01145 and CCNA_02883

2. Indole-3-acetamide amidohydrolase, EC 3.5.1.4
   H2O + Indole-3-acetamide => NH3 + Indoleacetate  (cytosol)
   Genes: CCNA_00871

3. L-tryptophan:oxygen 2,3-oxidoreductase (decyclizing), EC 1.13.11.11, 1.13.11.52
   O2 + L-Tryptophan => N-Formylkynurenine  (cytosol)
   Genes: CCNA_02980

Genes: CCNA_01145, CCNA_02883, CCNA_00871, CCNA_02980